One subsystem of AGORA2 Escherichia coli DEC2E, a genome-scale metabolic model of Escherichia coli DEC2E, version 2.01: 12 reactions and 19 genes.

- L-alanine <=> D-alanine in the cytosol. Alanine Racemase (EC 5.1.1.1), encoded by 868142.3.970.peg or 868142.3.4342.peg. Rhea 20252; KEGG R00401; MetaNetX MNXR95693.
- 2 D-alanine + ATP => ADP + D-Alanyl-D-alanine + H+ + phosphate in the cytosol. D-alanine--D-alanine ligase (EC 6.3.2.4), no gene assigned. MetaNetX MNXR614.
- D-alanine + FAD + H2O => FADH2 + Ammonium + Pyruvate in the cytosol. D-Amino acid dehydrogenase (EC 1.4.99.1), encoded by BD19_RS17715 or WP_001266920.1. MetaNetX MNXR82105.
- N-acetyl-L-aspartate(2-) + H2O => Acetate + L-aspartate in the cytosol. N-Acetyl-L-Aspartate Amidohydrolase (EC 3.5.1.15), encoded by BD19_RS14885. MetaNetX MNXR101806.
- L-aspartate + ATP + L-citrulline => AMP + N(omega)-(L-Arginino)succinate + H+ + Diphosphate in the cytosol. Argininosuccinate Synthase (EC 6.3.4.5), encoded by 868142.3.3297_23.peg. Rhea 10935; KEGG R01954; MetaNetX MNXR95949.
- N(omega)-(L-Arginino)succinate <=> L-arginine + Fumarate in the cytosol. Argininosuccinate Lyase (EC 4.3.2.1), encoded by 868142.3.4200_26.peg or 868142.3.932_25.peg. Rhea 24023; KEGG R01086; MetaNetX MNXR95948.
- L-aspartate + ATP + L-glutamine + H2O => AMP + L-asparagine + L-glutamate + H+ + Diphosphate in the cytosol. Asparagine Synthase (Glutamine-Hydrolysing) (EC 6.3.5.4), encoded by 868142.3.669_11.peg. Rhea 12231; KEGG R00578; MetaNetX MNXR96059.
- L-aspartate + ATP + Ammonium <=> ADP + L-asparagine + H+ + phosphate in the cytosol. L Aspartate ammonia ligase ADP forming, encoded by BD19_RS07850. MetaNetX MNXR93660.
- L-asparagine + H2O => L-aspartate + Ammonium in the cytosol. L-Asparagine Amidohydrolase / Cyanoamino Acid Metabolism / Nitrogen Metabolism Ec:3.5.1.1 Ec:3.5.1.38, encoded by 868142.3.1542_16.peg or 868142.3.2929_15.peg. MetaNetX MNXR81754.
- L-aspartate + ATP + Ammonium => AMP + L-asparagine + H+ + Diphosphate in the cytosol. asparagine synthetase (EC 6.3.1.1), encoded by 868142.3.3956.peg. MetaNetX MNXR81756.
- L-aspartate => Fumarate + Ammonium in the cytosol. L-aspartase (EC 4.3.1.1), encoded by WP_000069437.1 or BD19_RS01400. Rhea 16604; KEGG R00490; MetaNetX MNXR96099.
- 2-Oxoglutarate + L-aspartate <=> L-glutamate + Oxaloacetate in the cytosol. Aspartate Transaminase (EC 2.6.1.1), encoded by 868142.3.1241.peg or 868142.3.1983.peg or 868142.3.2634.peg or 868142.3.2635.peg. Rhea 21827; KEGG R00355; MetaNetX MNXR96079.

Genes: 868142.3.970.peg, 868142.3.4342.peg, 868142.3.4200_26.peg, 868142.3.932_25.peg, 868142.3.3297_23.peg, 868142.3.669_11.peg, 868142.3.3956.peg, BD19_RS07850, WP_000069437.1, BD19_RS01400, 868142.3.1241.peg, 868142.3.1983.peg, 868142.3.2634.peg, 868142.3.2635.peg, BD19_RS17715, WP_001266920.1, BD19_RS14885, 868142.3.1542_16.peg, 868142.3.2929_15.peg

Subsystem: Alanine and aspartate metabolism